One subsystem of AGORA2 Enterococcus faecium 1141733, a genome-scale metabolic model of Enterococcus faecium 1141733, version 2.01: 11 reactions and 15 genes.

- D-Erythrose 4-phosphate + H2O + Phosphoenolpyruvate -> 2-Dehydro-3-deoxy-D-arabino-heptonate 7-phosphate + phosphate in the cytosol. 3-deoxy-D-arabino-heptulosonate 7-phosphate synthetase (EC 4.1.2.15), encoded by EFSG_RS09690 and unknown genes. MetaNetX MNXR1486.
- 2-Dehydro-3-deoxy-D-arabino-heptonate 7-phosphate -> 3-Dehydroquinate + phosphate in the cytosol. 3-dehydroquinate synthase (EC 4.2.3.4), encoded by WP_025476917.1 or EFSG_RS09695. MetaNetX MNXR1594.
- 3-Dehydroquinate -> 3-Dehydroshikimate + H2O in the cytosol. 3-dehydroquinate dehydratase, irreversible (EC 4.2.1.10), encoded by EFSG_RS08735. MetaNetX MNXR55233.
- 3-Dehydroshikimate + H+ + NADPH <-> NADP+ + Shikimate in the cytosol. shikimate dehydrogenase (EC 1.1.1.25), encoded by EFSG_RS10880 or WP_002309292.1. MetaNetX MNXR55917.
- ATP + Shikimate -> ADP + H+ + Shikimate 5-phosphate in the cytosol. shikimate kinase (EC 2.7.1.71), encoded by 565659.3.460_1.peg. MetaNetX MNXR4842.
- Phosphoenolpyruvate + Shikimate 5-phosphate <-> 5-O-(1-Carboxyvinyl)-3-phosphoshikimate + phosphate in the cytosol. 3-phosphoshikimate 1-carboxyvinyltransferase (EC 2.5.1.19), encoded by 565659.3.459_6.peg. MetaNetX MNXR4464.
- 5-O-(1-Carboxyvinyl)-3-phosphoshikimate -> chorismate + phosphate in the cytosol. chorismate synthase (EC 4.2.3.5), encoded by 565659.3.457_9.peg. MetaNetX MNXR1160.
- chorismate -> Prephenate in the cytosol. chorismate mutase (EC 5.4.99.5), encoded by 565659.3.1583_10.peg. MetaNetX MNXR1159.
- L-Arogenate + Oxaloacetate <-> L-aspartate + Prephenate in the cytosol. L-arogenate:2-oxoglutarate aminotransferase (EC 2.6.1.57), encoded by 565659.3.163_21.peg or 565659.3.17_18.peg or 565659.3.1715_16_21.peg or 565659.3.1715_16_21.peg or 565659.3.785_21.peg. MetaNetX MNXR8691.
- H+ + Prephenate -> CO2 + H2O + keto-phenylpyruvate in the cytosol. prephenate dehydratase (EC 4.2.1.51), encoded by 565659.3.461_13.peg. MetaNetX MNXR4404.
- 2-Oxoglutarate + L-phenylalanine <-> L-glutamate + keto-phenylpyruvate in the cytosol. Phenylalanine Transaminase (EC 2.6.1.1, 2.6.1.42, 2.6.1.5, 2.6.1.57, 2.6.1.58, 2.6.1.9), encoded by 565659.3.163_21.peg or 565659.3.17_18.peg or 565659.3.1715_16_21.peg or 565659.3.1715_16_21.peg or 565659.3.785_21.peg. Rhea 25155; KEGG R00694; MetaNetX MNXR102631.

Subsystem: Phenylalanine metabolism